A KEGG organism pathway
Organism: Arthrobacter sp. TES (Prokaryotes > Bacteria > Actinomycetota > Arthrobacter)
Projected from a reference pathway through KEGG orthologs, so not all of it need apply to this organism.
Only part of this genome's gene assignments is listed here.

Reaction sequence 1 (genes listed for only part of it):
1. Pyruvate => (S)-2-Acetolactate. (S)-2-Acetolactate + CO2 <=> 2 Pyruvate (R00226, EC 2.2.1.6). Catalysed by acetolactate synthase I/III small subunit: ilvN (IG195_15445).
2. (S)-2-Acetolactate <=> 3-Hydroxy-3-methyl-2-oxobutanoic acid (R05071, EC 1.1.1.86). Catalysed by ketol-acid reductoisomerase: ilvC (IG195_15450).
3. 3-Hydroxy-3-methyl-2-oxobutanoic acid <=> (R)-2,3-Dihydroxy-3-methylbutanoate. (R)-2,3-Dihydroxy-3-methylbutanoate + NADP+ <=> 3-Hydroxy-3-methyl-2-oxobutanoic acid + NADPH + H+ (R04440, EC 1.1.1.86). Catalysed by ketol-acid reductoisomerase: ilvC.
Alternative to steps 2-3: (S)-2-Acetolactate => (R)-2,3-Dihydroxy-3-methylbutanoate. (R)-2,3-Dihydroxy-3-methylbutanoate + NADP+ <=> (S)-2-Acetolactate + NADPH + H+ (R04439, EC 1.1.1.86). Catalysed by ketol-acid reductoisomerase: ilvC.
4. (R)-2,3-Dihydroxy-3-methylbutanoate => 3-Methyl-2-oxobutanoic acid. (R)-2,3-Dihydroxy-3-methylbutanoate <=> 3-Methyl-2-oxobutanoic acid + H2O (R04441, EC 4.2.1.9). Catalysed by dihydroxy-acid dehydratase: ilvD (IG195_05260), ilvD (IG195_15435).
5. 3-Methyl-2-oxobutanoic acid => L-Valine. Reaction R01214.
6. New starting compound: 2-Oxobutanoate => (S)-2-Aceto-2-hydroxybutanoate. Pyruvate + 2-Oxobutanoate <=> (S)-2-Aceto-2-hydroxybutanoate + CO2 (R08648, EC 2.2.1.6). Catalysed by acetolactate synthase I/III small subunit: ilvN.
7. (S)-2-Aceto-2-hydroxybutanoate <=> (R)-3-Hydroxy-3-methyl-2-oxopentanoate (R05069, EC 1.1.1.86). Catalysed by ketol-acid reductoisomerase: ilvC.
8. (R)-3-Hydroxy-3-methyl-2-oxopentanoate <=> (R)-2,3-Dihydroxy-3-methylpentanoate. (R)-2,3-Dihydroxy-3-methylpentanoate + NADP+ <=> (R)-3-Hydroxy-3-methyl-2-oxopentanoate + NADPH + H+ (R05068, EC 1.1.1.86). Catalysed by ketol-acid reductoisomerase: ilvC.
9. (R)-2,3-Dihydroxy-3-methylpentanoate => (S)-3-Methyl-2-oxopentanoic acid. (R)-2,3-Dihydroxy-3-methylpentanoate <=> (S)-3-Methyl-2-oxopentanoic acid + H2O (R05070, EC 4.2.1.9). Catalysed by dihydroxy-acid dehydratase: ilvD.
10. (S)-3-Methyl-2-oxopentanoic acid => L-Isoleucine. Reaction R02199.

Reaction sequence 2 (genes listed for only part of it):
1. 3-Methyl-2-oxobutanoic acid + Acetyl-CoA => alpha-Isopropylmalate. alpha-Isopropylmalate + CoA <=> Acetyl-CoA + 3-Methyl-2-oxobutanoic acid + H2O (R01213, EC 2.3.3.13). Catalysed by 2-isopropylmalate synthase: leuA (IG195_16970).
2. alpha-Isopropylmalate <=> (2R,3S)-3-Isopropylmalate. alpha-Isopropylmalate <=> 2-Isopropylmaleate + H2O (R03968, EC 4.2.1.33). Catalysed by 3-isopropylmalate/(R)-2-methylmalate dehydratase large subunit: leuC (IG195_15555); 3-isopropylmalate/(R)-2-methylmalate dehydratase small subunit: leuD (IG195_15560). Then: (2R,3S)-3-Isopropylmalate <=> 2-Isopropylmaleate + H2O (R04001, EC 4.2.1.33). Catalysed by 3-isopropylmalate/(R)-2-methylmalate dehydratase large subunit: leuC; 3-isopropylmalate/(R)-2-methylmalate dehydratase small subunit: leuD.
3. (2R,3S)-3-Isopropylmalate => 4-Methyl-2-oxopentanoate. Reaction R04426 then R01652.

Further reactions:
L-Threonine => 2-Oxobutanoate. L-Threonine <=> 2-Oxobutanoate + Ammonia (R00996, EC 4.3.1.19). Catalysed by threonine dehydratase: IG195_02250.
(R)-2-Methylmalate => 2-Methylmaleate. (R)-2-Methylmalate <=> 2-Methylmaleate + H2O (R03896, EC 4.2.1.35). Catalysed by 3-isopropylmalate/(R)-2-methylmalate dehydratase large subunit: leuC; 3-isopropylmalate/(R)-2-methylmalate dehydratase small subunit: leuD.
2-Methylmaleate => D-erythro-3-Methylmalate. 2-Methylmaleate + H2O <=> D-erythro-3-Methylmalate (R03898, EC 4.2.1.35). Catalysed by 3-isopropylmalate/(R)-2-methylmalate dehydratase large subunit: leuC; 3-isopropylmalate/(R)-2-methylmalate dehydratase small subunit: leuD.
3-Methyl-2-oxobutanoic acid <=> L-Valine. L-Valine + Pyruvate <=> 3-Methyl-2-oxobutanoic acid + L-Alanine (R01215, EC 2.6.1.66). Catalysed by alanine-synthesizing transaminase: IG195_10565, IG195_13920.

The pathway described above: Valine, leucine and isoleucine biosynthesis - Arthrobacter sp. TES
KEGG pathway artt00290
Class: Metabolism > Amino acid metabolism

Modules complete in this genome:
Valine/isoleucine biosynthesis, pyruvate => valine / 2-oxobutanoate => isoleucine (M00019)
Isoleucine biosynthesis, threonine => 2-oxobutanoate => isoleucine (M00570)
Leucine biosynthesis, 2-oxoisovalerate => 2-oxoisocaproate (M00432)
